Glutathione metabolism in Staphylococcus aureus M0334
Subsystem of AGORA2 Staphylococcus aureus M0334, a genome-scale metabolic model of Staphylococcus aureus M0334, version 2.01. It holds 6 reactions and 4 genes.

reaction | equation | compartment | EC | gene rule | PMID
(5-Glutamyl)-peptide:amino-acid 5-glutamyltransferase | L-3-Cyanoalanine + L-glutamate + proton <=> gamma-Glutamyl-beta-cyanoalanine + Water | cytosol | 2.3.2.2 | UGS_RS09010 | -
(5-Glutamyl)-peptide:amino-acid 5-glutamyltransferase | L-3-Cyanoalanine + L-glutamate + 2 proton => gamma-Glutamyl-3-aminopropiononitrile + Carbon dioxide + Water | cytosol | 2.3.2.2 | UGS_RS09010 | -
Alanyl Aminopeptidase (Cys-Gly) | L-cysteinylglycine + Water => L-cysteine + Glycine | cytosol | 3.4.11.1, 3.4.11.2, 3.4.11.23, 3.4.13.-, 3.4.13.18 | UGS_RS17660 or UGS_RS12610 or UGS_RS15775 | -
Gamma-Glutamylcysteine Synthetase | ATP + L-cysteine + L-glutamate => ADP + gamma-L-Glutamyl-L-cysteine + proton + hydrogenphosphate | cytosol | 6.3.2.2 | - | -
Glutathione Synthetase | ATP + gamma-L-Glutamyl-L-cysteine + Glycine => ADP + Reduced glutathione + proton + hydrogenphosphate | cytosol | 6.3.2.3 | - | -
Gamma-glutamyltransferase | L-cysteinylglycine + L-glutamate => Reduced glutathione + Water | cytosol | 2.3.2.2 | UGS_RS09010 | -